1428.0 (lanl/friendlyNets): Tryptophan metabolism
Organism: Bacillus thuringiensis
6 reactions and 5 genes.
The model file names no subsystems; reactions are grouped by the subsystem or pathway that their identifiers have in BiGG, VMH, KEGG or MetaCyc, so a group may be only a fragment of its pathway.

reaction | equation | compartment | EC | gene rule | PMID
3-Hydroxy-L-kynurenine hydrolase | 3-Hydroxy-L-kynurenine + H2O => L-Alanine + 3-Hydroxyanthranilate + H+ | cytosol | 3.7.1.3 | WP_130055160.1 | -
L-Kynurenine hydrolase | L-Kynurenine + H2O <=> L-Alanine + H+ + Anthranilate | cytosol | 3.7.1.3 | WP_130055160.1 | -
Indole-3-acetamide amidohydrolase | Indole-3-acetamide + H2O => Indoleacetate + NH3 | cytosol | 3.5.1.4 | WP_002162505.1 | -
L-tryptophan:oxygen 2,3-oxidoreductase (decyclizing) | O2 + L-Tryptophan => N-Formylkynurenine | cytosol | 1.13.11.11, 1.13.11.52 | WP_000661940.1 | -
N-Formyl-L-kynurenine amidohydrolase | N-Formylkynurenine + H2O <=> Formate + H+ + L-Kynurenine | cytosol | 3.5.1.9 | WP_000858071.1 or WP_000862976.1 | -
rxn02989 | 2-Amino-3-carboxymuconate semialdehyde => H2O + Quinolinate | cytosol | - | - | -